FOLATE-SYN-GS1 in an organism or community that the file does not name
Subsystem of SGB_021 (petemeng/metagenomics-best-practices), a genome-scale metabolic model of an organism or community that the file does not name. It holds 21 reactions and 8 genes.

- H2O + GTP => 2 H+ + Formate + 7,8-Dihydroneopterin 3'-triphosphate in the cytosol. GTP 7,8-8,9-dihydrolase (EC 3.5.4.16), encoded by SGB_021__k141_40377_4. KEGG R00424; MetaNetX MNXR100453.
- H2O + Formamidopyrimidine nucleoside triphosphate <=> H+ + Formate + 2,5-Diaminopyrimidine nucleoside triphosphate in the cytosol. formamidopyrimidine nucleoside triphosphate amidohydrolase (EC 3.5.4.16), encoded by SGB_021__k141_40377_4. MetaNetX MNXR105382.
- 2,5-Diaminopyrimidine nucleoside triphosphate <=> 2,5-Diamino-6-(5'-triphosphoryl-3',4'-trihydroxy-2'-oxopentyl)- amino-4-oxopyrimidine in the cytosol. 2,5-Diaminopyrimidine nucleoside triphosphate mutase (EC 3.5.4.16), encoded by SGB_021__k141_40377_4. KEGG R05048; MetaNetX MNXR105383.
- 2,5-Diamino-6-(5'-triphosphoryl-3',4'-trihydroxy-2'-oxopentyl)- amino-4-oxopyrimidine => H2O + 7,8-Dihydroneopterin 3'-triphosphate in the cytosol. 2-Amino-4-hydroxy-6-(erythro-1,2,3-trihydroxypropyl) dihydropteridine triphosphate hydrolase (EC 3.5.4.16), encoded by SGB_021__k141_40377_4. KEGG R04639; MetaNetX MNXR105370.
- 3 H2O + 7,8-Dihydroneopterin 3'-triphosphate => 3 Phosphate + 2 H+ + Dihydroneopterin in the cytosol. 2-Amino-4-hydroxy-6-(erythro-1,2,3-trihydroxypropyl) dihydropteridine triphosphate phosphohydrolase (alkaline optimum) (EC 3.1.3.2, 3.1.3.1), encoded by SGB_021__k141_15477_3 or SGB_021__k141_42656_2 or SGB_021__k141_45155_9 or SGB_021__k141_56605_1. MetaNetX MNXR95665.
- Dihydroneopterin => Glycolaldehyde + 6-hydroxymethyl dihydropterin in the cytosol. 2-amino-4-hydroxy-6-(D-erythro-1,2,3-trihydroxypropyl)-7,8-dihydropteridine glycolaldehyde-lyase (EC 4.1.2.25), no gene assigned. MetaNetX MNXR97415.
- ABEE + 6-hydroxymethyl dihydropterin => H2O + Dihydropteroate in the cytosol. 2-amino-4-hydroxy-6-hydroxymethyl-7,8-dihydropteridine:4-aminobenzoate 2-amino-4-hydroxydihydropteridine-6-methenyltransferase (EC 2.5.1.15), encoded by SGB_021__k141_55961_7. MetaNetX MNXR107926.
- ATP + L-Glutamate + Dihydropteroate => Phosphate + H+ + ADP + Dihydrofolate in the cytosol. 7,8-dihydropteroate:L-glutamate ligase (ADP-forming) (EC 6.3.2.12), encoded by SGB_021__k141_53745_3. MetaNetX MNXR97403.
- NAD + Tetrahydrofolate <=> H+ + NADH + Dihydrofolate in the cytosol. 5,6,7,8-Tetrahydrofolate:NAD+ oxidoreductase (EC 1.5.1.3), encoded by SGB_021__k141_20368_12. KEGG R00936; MetaNetX MNXR97402.
- NADP + Tetrahydrofolate <=> H+ + NADPH + Dihydrofolate in the cytosol. 5,6,7,8-Tetrahydrofolate:NADP+ oxidoreductase (EC 1.5.1.3), encoded by SGB_021__k141_20368_12. KEGG R00939; MetaNetX MNXR97401.
- NAD + Dihydrofolate <=> H+ + NADH + Folate in the cytosol. Dihydrofolate:NAD+ oxidoreductase (EC 1.5.1.3), encoded by SGB_021__k141_20368_12. KEGG R02235; MetaNetX MNXR97399.
- H+ + NADPH + Folate => NADP + Dihydrofolate in the cytosol. Dihydrofolate:NADP+ oxidoreductase (EC 1.5.1.3), encoded by SGB_021__k141_20368_12. KEGG R02236; MetaNetX MNXR97400.
- 2 H+ + 2 NADPH + Folate => 2 NADP + Tetrahydrofolate in the cytosol. 5,6,7,8-tetrahydrofolate:NADP+ oxidoreductase (EC 1.5.1.3), encoded by SGB_021__k141_20368_12. KEGG R00940; MetaNetX MNXR104810.
- 2 H+ + 2 NADH + Folate => 2 NAD + Tetrahydrofolate in the cytosol. 5,6,7,8-Tetrahydrofolate:NAD+ oxidoreductase (EC 1.5.1.3), encoded by SGB_021__k141_20368_12. KEGG R00937; MetaNetX MNXR104809.
- H2O + GTP => H+ + Formamidopyrimidine nucleoside triphosphate in the cytosol. GTP 8,9-hydrolase (EC 3.5.4.16), encoded by SGB_021__k141_40377_4. MetaNetX MNXR105308.
- H2O + Glycerone-phosphate => Phosphate + Glycerone in the cytosol. Glycerone phosphate phosphohydrolase (alkaline optimum) (EC 3.1.3.2, 3.1.3.1), encoded by SGB_021__k141_15477_3 or SGB_021__k141_42656_2 or SGB_021__k141_45155_9 or SGB_021__k141_56605_1. KEGG R01010; MetaNetX MNXR95764.
- ATP + L-Glutamate + 10-Formyltetrahydrofolate => Phosphate + H+ + ADP + 10-Formyl-THF-L-glutamate in the cytosol. 10-Formyltetrahydrofolate:L-glutamate ligase (ADP-forming) (EC 6.3.2.12), encoded by SGB_021__k141_53745_3. MetaNetX MNXR107108.
- H2O + Thiamine phosphate => Phosphate + Thiamin in the cytosol. thiamin monophosphate phosphohydrolase (EC 3.1.3.2, 3.1.3.1), encoded by SGB_021__k141_15477_3 or SGB_021__k141_42656_2 or SGB_021__k141_45155_9 or SGB_021__k141_56605_1. KEGG R02135; MetaNetX MNXR104823.
- H2O + 4-Nitrophenyl phosphate => Phosphate + PNP in the cytosol. 4-Nitrophenyl phosphate phosphohydrolase (EC 3.1.3.2, 3.1.3.1), encoded by SGB_021__k141_15477_3 or SGB_021__k141_42656_2 or SGB_021__k141_45155_9 or SGB_021__k141_56605_1. KEGG R03024; MetaNetX MNXR107896.
- ABEE + 2-Amino-4-hydroxy-6-hydroxymethyl-7-8-dihydropteridinediphosphate => PPi + H+ + Dihydropteroate in the cytosol. 2-amino-4-hydroxy-6-hydroxymethyl-7,8-dihydropteridine-diphosphate:4-aminobenzoate 2-amino-4-hydroxydihydropteridine-6-methenyltransferase (EC 2.5.1.15), encoded by SGB_021__k141_55961_7. MetaNetX MNXR97439.
- H2O + ethylphosphate => Phosphate + Ethanol in the cytosol. alkaline phosphatase (EC 3.1.3.2, 3.1.3.1), encoded by SGB_021__k141_15477_3 or SGB_021__k141_42656_2 or SGB_021__k141_45155_9 or SGB_021__k141_56605_1.